ModelinRefCondition_dgdg181_c (bgoli/cbmpy-dev): Alanine and Aspartate Metabolism
Organism: an organism or community that the file does not name
6 reactions.
The model file names no subsystems; reactions are grouped by the subsystem or pathway that their identifiers have in BiGG, VMH, KEGG or MetaCyc, so a group may be only a fragment of its pathway.

- L-Alanine <=> D-Alanine in the cytosol. alanine racemase (EC 5.1.1.1), no gene assigned.
- H+ + NADPH + 4-Phospho-L-aspartate => NADP+ + Phosphate + L-Aspartate 4-semialdehyde in the cytosol. aspartate-semialdehyde dehydrogenase, irreversible, no gene assigned.
- H2O + L-Asparagine => L-Aspartate + Ammonium in the cytosol. L-asparaginase (EC 3.5.1.1, 3.5.1.38, 3.5.5.4), no gene assigned.
- 2-Oxoglutarate + L-Aspartate <=> L-Glutamate + Oxaloacetate in the cytosol. aspartate transaminase (EC 2.6.1.1), no gene assigned.
- L-Aspartate + H2O + O2 => Ammonium + Oxaloacetate + Hydrogen peroxide in the cytosol. L-aspartate oxidase (EC 1.4.3.16, 1.4.3.2), no gene assigned.
- ATP + H2O + L-Glutamine + L-Aspartate => H+ + Diphosphate + L-Glutamate + AMP + L-Asparagine in the cytosol. asparagine synthase (glutamine-hydrolysing) (EC 6.3.5.4), no gene assigned.